A KEGG organism pathway
Organism: Kluyvera ascorbata (Prokaryotes > Bacteria > Enterobacteria > Kluyvera) (part 1 of 3)
Derived from the reference map by orthology, which does not show that the pathway is active here.

## Reaction sequence 1
(1) beta-D-Glucose 6-phosphate <=> D-Glucono-1,5-lactone 6-phosphate. beta-D-Glucose 6-phosphate + NADP+ <=> D-Glucono-1,5-lactone 6-phosphate + NADPH + H+ (R02736, EC 1.1.1.363, 1.1.1.49). Catalysed by glucose-6-phosphate 1-dehydrogenase: zwf (KATP_17670). Alternatively: beta-D-Glucose 6-phosphate + NAD+ <=> D-Glucono-1,5-lactone 6-phosphate + NADH + H+ (R10907, EC 1.1.1.363). Catalysed by glucose-6-phosphate 1-dehydrogenase: zwf.
(2) D-Glucono-1,5-lactone 6-phosphate <=> 6-Phospho-D-gluconate. D-Glucono-1,5-lactone 6-phosphate + H2O <=> 6-Phospho-D-gluconate (R02035, EC 3.1.1.31). Catalysed by 6-phosphogluconolactonase: pgl (KATP_31400), KATP_40320.
(3) 6-Phospho-D-gluconate <=> D-Ribulose 5-phosphate. 6-Phospho-D-gluconate + NADP+ <=> D-Ribulose 5-phosphate + CO2 + NADPH + H+ (R01528, EC 1.1.1.44). Catalysed by 6-phosphogluconate dehydrogenase: gnd (KATP_16040). Alternatively: 6-Phospho-D-gluconate + NAD+ <=> D-Ribulose 5-phosphate + CO2 + NADH + H+ (R10221, EC 1.1.1.343). Catalysed by 6-phosphogluconate dehydrogenase: gnd.
(4) D-Ribulose 5-phosphate <=> D-Xylulose 5-phosphate (R01529, EC 5.1.3.1). Catalysed by ribulose-phosphate 3-epimerase: KATP_03500.
(5) From the product of step 3: D-Ribulose 5-phosphate <=> D-Ribose 5-phosphate. D-Ribose 5-phosphate <=> D-Ribulose 5-phosphate (R01056, EC 5.3.1.6). Catalysed by ribose 5-phosphate isomerase A: rpiA (KATP_07800).
(6) D-Ribose 5-phosphate + D-Xylulose 5-phosphate <=> Sedoheptulose 7-phosphate + D-Glyceraldehyde 3-phosphate. Sedoheptulose 7-phosphate + D-Glyceraldehyde 3-phosphate <=> D-Ribose 5-phosphate + D-Xylulose 5-phosphate (R01641, EC 2.2.1.1). Catalysed by transketolase: KATP_07720, KATP_24670.
(7) Sedoheptulose 7-phosphate + D-Glyceraldehyde 3-phosphate <=> D-Erythrose 4-phosphate + D-Fructose 6-phosphate (R08575, EC 2.2.1.2). Catalysed by transaldolase: talB (KATP_38740).
(8) D-Erythrose 4-phosphate + D-Xylulose 5-phosphate <=> D-Fructose 6-phosphate + D-Glyceraldehyde 3-phosphate. D-Fructose 6-phosphate + D-Glyceraldehyde 3-phosphate <=> D-Erythrose 4-phosphate + D-Xylulose 5-phosphate (R01067, EC 2.2.1.1). Catalysed by transketolase: KATP_07720, KATP_24670.
(9) D-Fructose 6-phosphate <=> alpha-D-Glucose 6-phosphate. alpha-D-Glucose 6-phosphate <=> D-Fructose 6-phosphate (R13199, EC 5.3.1.9). Catalysed by glucose-6-phosphate isomerase: pgi (KATP_42470).
(10) alpha-D-Glucose 6-phosphate <=> beta-D-Glucose 6-phosphate (R02739, EC 5.1.3.15, 5.3.1.9). Catalysed by glucose-6-phosphate 1-epimerase: KATP_26860; glucose-6-phosphate isomerase: pgi.

## Reaction sequence 2 (genes listed for only part of it)
(1) trans-Cinnamate <=> cis-3-(3-Carboxyethenyl)-3,5-cyclohexadiene-1,2-diol. trans-Cinnamate + Oxygen + NADH + H+ <=> cis-3-(3-Carboxyethenyl)-3,5-cyclohexadiene-1,2-diol + NAD+ (R06783, EC 1.14.12.19). Catalysed by 3-phenylpropionate/trans-cinnamate dioxygenase ferredoxin reductase component: KATP_07620, hcaD (KATP_11270); 3-phenylpropionate/trans-cinnamate dioxygenase subunit alpha: hcaE (KATP_11310); 3-phenylpropionate/trans-cinnamate dioxygenase subunit beta: hcaF (KATP_11300); 3-phenylpropionate/trans-cinnamate dioxygenase ferredoxin component: hcaC (KATP_11290).
(2) cis-3-(3-Carboxyethenyl)-3,5-cyclohexadiene-1,2-diol <=> trans-2,3-Dihydroxycinnamate. cis-3-(3-Carboxyethenyl)-3,5-cyclohexadiene-1,2-diol + NAD+ <=> trans-2,3-Dihydroxycinnamate + NADH + H+ (R06785, EC 1.3.1.87). Catalysed by 2,3-dihydroxy-2,3-dihydrophenylpropionate dehydrogenase: hcaB (KATP_11280).
(3) From the substrate of step 1: trans-Cinnamate => trans-3-Hydroxycinnamate. Reaction R06781. No gene is listed for this step.
(4) trans-3-Hydroxycinnamate <=> trans-2,3-Dihydroxycinnamate. trans-3-Hydroxycinnamate + Oxygen + NADH + H+ <=> trans-2,3-Dihydroxycinnamate + H2O + NAD+ (R06787, EC 1.14.13.127). Catalysed by 3-(3-hydroxy-phenyl)propionate hydroxylase: mhpA (KATP_20170).
(5) trans-2,3-Dihydroxycinnamate <=> 2-Hydroxy-6-ketononatrienedioate. trans-2,3-Dihydroxycinnamate + Oxygen <=> 2-Hydroxy-6-ketononatrienedioate (R06788, EC 1.13.11.16). Catalysed by 2,3-dihydroxyphenylpropionate 1,2-dioxygenase: mhpB (KATP_20180).
(6) 2-Hydroxy-6-ketononatrienedioate <=> 2-Hydroxy-2,4-pentadienoate. 2-Hydroxy-6-ketononatrienedioate + H2O <=> 2-Hydroxy-2,4-pentadienoate + Fumarate (R06789, EC 3.7.1.14). Catalysed by 2-hydroxy-6-oxonona-2,4-dienedioate hydrolase: mhpC (KATP_20190).
(7) 2-Hydroxy-2,4-pentadienoate <=> 4-Hydroxy-2-oxopentanoate. 2-Hydroxy-2,4-pentadienoate + H2O <=> 4-Hydroxy-2-oxopentanoate (R02601, EC 4.2.1.80). Catalysed by 2-keto-4-pentenoate hydratase: mhpD (KATP_20200).
(8) 4-Hydroxy-2-oxopentanoate <=> Acetaldehyde. Acetaldehyde + Pyruvate <=> 4-Hydroxy-2-oxopentanoate (R00750, EC 4.1.3.39). Catalysed by 4-hydroxy 2-oxovalerate aldolase: mhpE (KATP_20220).
(9) Acetaldehyde <=> Acetyl-CoA. Acetaldehyde + CoA + NAD+ <=> Acetyl-CoA + NADH + H+ (R00228, EC 1.2.1.10). Catalysed by acetaldehyde dehydrogenase (acetylating): KATP_29110; acetaldehyde dehydrogenase / alcohol dehydrogenase: KATP_18750; acetaldehyde dehydrogenase: mhpF (KATP_20210).

## Reaction sequence 3 (genes listed for only part of it)
(1) Oxaloacetate + Propanoyl-CoA <=> 2-Methylcitrate. 2-Methylcitrate + CoA <=> Propanoyl-CoA + Oxaloacetate + H2O (R00931, EC 2.3.3.5). Catalysed by 2-methylcitrate synthase: KATP_06040.
(2) 2-Methylcitrate <=> 2-Methyl-trans-aconitate. Reaction R11263. No gene is listed for this step.
(3) 2-Methyl-trans-aconitate <=> (Z)-But-2-ene-1,2,3-tricarboxylate. Reaction R11264. No gene is listed for this step.
  Alternative to steps 2-3: 2-Methylcitrate <=> (Z)-But-2-ene-1,2,3-tricarboxylate. 2-Methylcitrate <=> (Z)-But-2-ene-1,2,3-tricarboxylate + H2O (R04424, EC 4.2.1.79). Catalysed by 2-methylcitrate dehydratase: prpD (KATP_06050).
(4) (Z)-But-2-ene-1,2,3-tricarboxylate <=> (2S,3R)-3-Hydroxybutane-1,2,3-tricarboxylate. (2S,3R)-3-Hydroxybutane-1,2,3-tricarboxylate <=> (Z)-But-2-ene-1,2,3-tricarboxylate + H2O (R04425, EC 4.2.1.99). Catalysed by aconitate hydratase 2 / 2-methylisocitrate dehydratase: acnB (KATP_37550); aconitate hydratase A / 2-methylisocitrate dehydratase: KATP_25320.
(5) (2S,3R)-3-Hydroxybutane-1,2,3-tricarboxylate <=> Succinate. (2S,3R)-3-Hydroxybutane-1,2,3-tricarboxylate <=> Pyruvate + Succinate (R00409, EC 4.1.3.30). Catalysed by isocitrate/methylisocitrate lyase: KATP_42590; methylisocitrate lyase: prpB (KATP_06030).
(6) Succinate <=> Fumarate. Quinone + Succinate <=> Hydroquinone + Fumarate (R02164, EC 1.3.5.1). Catalysed by succinate dehydrogenase flavoprotein subunit: sdhA (KATP_31740); succinate dehydrogenase iron-sulfur subunit: sdhB (KATP_31730); succinate dehydrogenase cytochrome b subunit: KATP_31760; succinate dehydrogenase membrane anchor subunit: sdhD (KATP_31750); succinate dehydrogenase flavoprotein subunit: KATP_41240; succinate dehydrogenase iron-sulfur subunit: KATP_41250; succinate dehydrogenase subunit C: frdC (KATP_41260); succinate dehydrogenase subunit D: frdD (KATP_41270).
(7) Fumarate <=> (S)-Malate. (S)-Malate <=> Fumarate + H2O (R01082, EC 4.2.1.2). Catalysed by fumarate hydratase D: KATP_20040; fumarate hydratase, class I: KATP_16480, KATP_23300; fumarate hydratase, class II: fumC (KATP_23290).
(8) (S)-Malate <=> Oxaloacetate. (S)-Malate + NAD+ <=> Oxaloacetate + NADH + H+ (R00342, EC 1.1.1.37). Catalysed by malate dehydrogenase: mdh (KATP_04750). Alternatively: (S)-Malate + Quinone <=> Oxaloacetate + Hydroquinone (R00361, EC 1.1.5.4). Catalysed by malate dehydrogenase (quinone): mqo_1 (KATP_08290), mqo_2 (KATP_14420).

## Reaction sequence 4
(1) 3,4-Dihydroxyphenylacetate <=> 2-Hydroxy-5-carboxymethylmuconate semialdehyde. 3,4-Dihydroxyphenylacetate + Oxygen <=> 2-Hydroxy-5-carboxymethylmuconate semialdehyde (R03303, EC 1.13.11.15). Catalysed by 3,4-dihydroxyphenylacetate 2,3-dioxygenase: hpcB (KATP_35220).
(2) 2-Hydroxy-5-carboxymethylmuconate semialdehyde <=> 5-Carboxymethyl-2-hydroxymuconate. 2-Hydroxy-5-carboxymethylmuconate semialdehyde + NAD+ + H2O <=> 5-Carboxymethyl-2-hydroxymuconate + NADH + H+ (R04418, EC 1.2.1.60). Catalysed by 5-carboxymethyl-2-hydroxymuconic-semialdehyde dehydrogenase: hpaE (KATP_35230).
(3) 5-Carboxymethyl-2-hydroxymuconate <=> 5-Carboxy-2-oxohept-3-enedioate (R04379, EC 5.3.3.10). Catalysed by 5-carboxymethyl-2-hydroxymuconate isomerase: hpcD (KATP_35210).
(4) 5-Carboxy-2-oxohept-3-enedioate <=> 2-Hydroxyhepta-2,4-dienedioate. 5-Carboxy-2-oxohept-3-enedioate <=> 2-Hydroxyhepta-2,4-dienedioate + CO2 (R04380, EC 4.1.1.68). Catalysed by 5-oxopent-3-ene-1,2,5-tricarboxylate decarboxylase / 2-hydroxyhepta-2,4-diene-1,7-dioate isomerase: KATP_35240.
(5) 2-Hydroxyhepta-2,4-dienedioate <=> 2-Oxohept-3-enedioate. 2-Oxohept-3-enedioate <=> 2-Hydroxyhepta-2,4-dienedioate (R04134, EC 5.3.3.-). Catalysed by 5-oxopent-3-ene-1,2,5-tricarboxylate decarboxylase / 2-hydroxyhepta-2,4-diene-1,7-dioate isomerase: KATP_35240.

## Reaction sequence 5
(1) Ascorbate <=> L-Ascorbate 6-phosphate. Protein N(pi)-phospho-L-histidine + Ascorbate <=> Protein histidine + L-Ascorbate 6-phosphate (R07671, EC 2.7.1.194). Catalysed by ascorbate PTS system EIIA or EIIAB component: KATP_24710, ulaC (KATP_40890); ascorbate PTS system EIIB component: KATP_24700, ulaB (KATP_40900); ascorbate PTS system EIIC component: ulaA_1 (KATP_24690), ulaA_2 (KATP_33590), KATP_40910.
(2) L-Ascorbate 6-phosphate <=> 3-Dehydro-L-gulonate 6-phosphate. L-Ascorbate 6-phosphate + H2O <=> 3-Dehydro-L-gulonate 6-phosphate (R07677, EC 3.1.1.-). Catalysed by L-ascorbate 6-phosphate lactonase: ulaG (KATP_40920).
(3) 3-Dehydro-L-gulonate 6-phosphate <=> L-Xylulose 5-phosphate. 3-Dehydro-L-gulonate 6-phosphate + H+ <=> L-Xylulose 5-phosphate + CO2 (R07125, EC 4.1.1.85). Catalysed by 3-dehydro-L-gulonate-6-phosphate decarboxylase: sgbH (KATP_01700), ulaD (KATP_40880).
(4) L-Xylulose 5-phosphate <=> L-Ribulose 5-phosphate. L-Ribulose 5-phosphate <=> L-Xylulose 5-phosphate (R03244, EC 5.1.3.22). Catalysed by L-ribulose-5-phosphate 3-epimerase: sgbU (KATP_01690), ulaE (KATP_40870).
(5) L-Ribulose 5-phosphate <=> D-Xylulose 5-phosphate (R05850, EC 5.1.3.4). Catalysed by L-ribulose-5-phosphate 4-epimerase: KATP_01680, araD (KATP_38140), ulaF (KATP_40860), KATP_43800.

## Reaction sequence 6
(1) D-Galacturonate <=> D-Tagaturonate (R01983, EC 5.3.1.12). Catalysed by glucuronate isomerase: uxaC_1 (KATP_05870), uxaC_2 (KATP_21160).
(2) D-Tagaturonate <=> D-Altronate. D-Altronate + NAD+ <=> D-Tagaturonate + NADH + H+ (R02555, EC 1.1.1.58). Catalysed by tagaturonate reductase: uxaB (KATP_22920).
(3) D-Altronate <=> 2-Dehydro-3-deoxy-D-gluconate. D-Altronate <=> 2-Dehydro-3-deoxy-D-gluconate + H2O (R01540, EC 4.2.1.7). Catalysed by altronate hydrolase: KATP_05880.
(4) 2-Dehydro-3-deoxy-D-gluconate <=> 2-Dehydro-3-deoxy-6-phospho-D-gluconate. ATP + 2-Dehydro-3-deoxy-D-gluconate <=> ADP + 2-Dehydro-3-deoxy-6-phospho-D-gluconate (R01541, EC 2.7.1.45). Catalysed by 2-dehydro-3-deoxygluconokinase: kdgK (KATP_02240).
(5) 2-Dehydro-3-deoxy-6-phospho-D-gluconate <=> Pyruvate + D-Glyceraldehyde 3-phosphate. 2-Dehydro-3-deoxy-6-phospho-D-gluconate <=> D-Glyceraldehyde 3-phosphate + Pyruvate (R05605, EC 4.1.2.14). Catalysed by 2-dehydro-3-deoxyphosphogluconate aldolase / (4S)-4-hydroxy-2-oxoglutarate aldolase: KATP_17690.

## Reaction sequence 7
(1) Sulfate <=> Adenylyl sulfate. ATP + Sulfate <=> Diphosphate + Adenylyl sulfate (R00529, EC 2.7.7.4). Catalysed by sulfate adenylyltransferase subunit 1: cysN (KATP_09360); sulfate adenylyltransferase subunit 2: cysD (KATP_09350).
(2) Adenylyl sulfate <=> 3'-Phosphoadenylyl sulfate. ATP + Adenylyl sulfate <=> ADP + 3'-Phosphoadenylyl sulfate (R00509, EC 2.7.1.25). Catalysed by adenylylsulfate kinase: cysC (KATP_09370).
(3) 3'-Phosphoadenylyl sulfate <=> Sulfite. Thioredoxin + 3'-Phosphoadenylyl sulfate <=> Thioredoxin disulfide + Sulfite + Adenosine 3',5'-bisphosphate (R02021, EC 1.8.4.8). Catalysed by phosphoadenosine phosphosulfate reductase: cysH (KATP_09330).
(4) Sulfite <=> Hydrogen sulfide. Hydrogen sulfide + 3 NADP+ + 3 H2O <=> Sulfite + 3 NADPH + 3 H+ (R00858, EC 1.8.1.2). Catalysed by sulfite reductase (NADPH) flavoprotein alpha-component: cysJ (KATP_09310); sulfite reductase (NADPH) hemoprotein beta-component: cysI (KATP_09320).

## Reaction sequence 8
(1) Catechol <=> cis,cis-Muconate. Catechol + Oxygen <=> cis,cis-Muconate (R00817, EC 1.13.11.1). Catalysed by catechol 1,2-dioxygenase: KATP_26390.
(2) cis,cis-Muconate <=> (S)-5-Oxo-2,5-dihydrofuran-2-acetate (R06989, EC 5.5.1.1). Catalysed by muconate cycloisomerase: KATP_26410.
(3) (S)-5-Oxo-2,5-dihydrofuran-2-acetate <=> 2-Oxo-2,3-dihydrofuran-5-acetate (R06990, EC 5.3.3.4). Catalysed by muconolactone D-isomerase: KATP_26400.
(4) 2-Oxo-2,3-dihydrofuran-5-acetate <=> 3-Oxoadipate. 2-Oxo-2,3-dihydrofuran-5-acetate + H2O <=> 3-Oxoadipate (R02991, EC 3.1.1.24). Catalysed by 3-oxoadipate enol-lactonase: KATP_23030.

## Reaction sequence 9
(1) Nitrate <=> Nitrite. Nitrite + Acceptor + H2O <=> Nitrate + Reduced acceptor (R00798, EC 1.7.99.-). Catalysed by nitrate reductase / nitrite oxidoreductase, alpha subunit: KATP_18640, narZ (KATP_22350); nitrate reductase / nitrite oxidoreductase, beta subunit: narH (KATP_18650), KATP_22340; assimilatory nitrate reductase catalytic subunit: KATP_18590; nitrate reductase gamma subunit: KATP_18670, KATP_22320.
(2) Nitrite <=> Ammonia. Ammonia + 3 NAD+ + 2 H2O <=> Nitrite + 3 NADH + 3 H+ (R00787, EC 1.7.1.15, 1.7.1.4). Catalysed by nitrite reductase [NAD(P)H]: KATP_18580; nitrite reductase (NADH) large subunit: KATP_03550; nitrite reductase (NADH) small subunit: KATP_03540. Alternatively: Ammonia + 3 NADP+ + 2 H2O <=> Nitrite + 3 NADPH + 3 H+ (R00789, EC 1.7.1.4). Catalysed by nitrite reductase [NAD(P)H]: KATP_18580.

## Reaction sequence 10
(1) Acetyl-CoA <=> Acetyl phosphate. Acetyl-CoA + Orthophosphate <=> CoA + Acetyl phosphate (R00230, EC 2.3.1.8). Catalysed by phosphate acetyltransferase: pta (KATP_13760); putative phosphotransacetylase: KATP_29170.
(2) Acetyl phosphate <=> Acetate. ATP + Acetate <=> ADP + Acetyl phosphate (R00315, EC 2.7.2.1). Catalysed by acetate kinase: ackA (KATP_13770).

## Reaction sequence 11
(1) Salicylate <=> 2,5-Dihydroxybenzoate. Salicylate + NADH + Oxygen + H+ <=> 2,5-Dihydroxybenzoate + NAD+ + H2O (R07709, EC 1.14.13.172). Catalysed by naphthalene 1,2-dioxygenase ferredoxin component: KATP_22610; naphthalene 1,2-dioxygenase ferredoxin reductase component: KATP_22580; salicylate 5-hydroxylase large subunit: KATP_22590; salicylate 5-hydroxylase small subunit: KATP_22600. Alternatively: Salicylate + NADPH + Oxygen + H+ <=> 2,5-Dihydroxybenzoate + NADP+ + H2O (R07710, EC 1.14.13.172). Catalysed by naphthalene 1,2-dioxygenase ferredoxin component: KATP_22610; naphthalene 1,2-dioxygenase ferredoxin reductase component: KATP_22580; salicylate 5-hydroxylase large subunit: KATP_22590; salicylate 5-hydroxylase small subunit: KATP_22600.

## Reaction sequence 12 (genes listed for only part of it)
(1) Acetyl-CoA <=> Pyruvate. 2 Reduced ferredoxin + Acetyl-CoA + CO2 + 2 H+ <=> 2 Oxidized ferredoxin + Pyruvate + CoA (R01196, EC 1.2.7.1). Catalysed by pyruvate-ferredoxin/flavodoxin oxidoreductase: KATP_24480. Alternatively: Pyruvate + CoA + Oxidized flavodoxin <=> Acetyl-CoA + CO2 + Reduced flavodoxin (R10866, EC 1.2.8.1). Catalysed by pyruvate-ferredoxin/flavodoxin oxidoreductase: KATP_24480.
(2) Pyruvate <=> Phosphoenolpyruvate. ATP + Pyruvate + H2O <=> AMP + Phosphoenolpyruvate + Orthophosphate (R00199, EC 2.7.9.2). Catalysed by pyruvate, water dikinase: pps (KATP_19810).
(3) Phosphoenolpyruvate <=> Oxaloacetate. Orthophosphate + Oxaloacetate <=> H2O + Phosphoenolpyruvate + CO2 (R00345, EC 4.1.1.31). Catalysed by phosphoenolpyruvate carboxylase: ppc (KATP_44060).
(4) Oxaloacetate <=> (S)-Malate. Reaction R00342 (mdh), as in step 8 of reaction sequence 3.
(5) (S)-Malate <=> Fumarate. Reaction R01082 (KATP_20040, KATP_16480, KATP_23300, fumC), as in step 7 of reaction sequence 3.
(6) Fumarate <=> Succinate. Reaction R02164 (sdhA, sdhB, KATP_31760, sdhD, KATP_41240, KATP_41250, frdC, frdD), as in step 6 of reaction sequence 3. Alternatively: Succinate + NAD+ <=> Fumarate + NADH + H+ (R00402, EC 1.3.1.6). Catalysed by fumarate reductase (NADH): KATP_16500.
(7) Succinate <=> Succinyl-CoA. ATP + Succinate + CoA <=> ADP + Orthophosphate + Succinyl-CoA (R00405, EC 6.2.1.5). Catalysed by succinyl-CoA synthetase alpha subunit: sucD (KATP_31690); succinyl-CoA synthetase beta subunit: sucC (KATP_31700).
(8) Succinyl-CoA <=> 2-Oxoglutarate. Reaction R01197. No gene is listed for this step.
(9) 2-Oxoglutarate <=> Isocitrate. Isocitrate + NADP+ <=> 2-Oxoglutarate + CO2 + NADPH + H+ (R00267, EC 1.1.1.42). Catalysed by isocitrate dehydrogenase: KATP_27360.
(10) Isocitrate <=> cis-Aconitate. Isocitrate <=> cis-Aconitate + H2O (R01900, EC 4.2.1.3). Catalysed by aconitate hydratase: KATP_25320; aconitate hydratase 2 / 2-methylisocitrate dehydratase: acnB.
(11) cis-Aconitate <=> Citrate. Citrate <=> cis-Aconitate + H2O (R01325, EC 4.2.1.3). Catalysed by aconitate hydratase: KATP_25320; aconitate hydratase 2 / 2-methylisocitrate dehydratase: acnB.
(12) Citrate <=> (3S)-Citryl-CoA. Reaction R01322. No gene is listed for this step.
(13) (3S)-Citryl-CoA <=> Oxaloacetate + Acetyl-CoA. Reaction R00354. No gene is listed for this step.

## Reaction sequence 13 (genes listed for only part of it)
(1) CO2 + D-Ribulose 1,5-bisphosphate <=> 3-Phospho-D-glycerate. Reaction R00024. No gene is listed for this step.
(2) 3-Phospho-D-glycerate <=> 3-Phospho-D-glyceroyl phosphate. ATP + 3-Phospho-D-glycerate <=> ADP + 3-Phospho-D-glyceroyl phosphate (R01512, EC 2.7.2.3). Catalysed by phosphoglycerate kinase: pgk (KATP_07740).
(3) 3-Phospho-D-glyceroyl phosphate <=> D-Glyceraldehyde 3-phosphate. D-Glyceraldehyde 3-phosphate + Orthophosphate + NAD+ <=> 3-Phospho-D-glyceroyl phosphate + NADH + H+ (R01061, EC 1.2.1.12). Catalysed by glyceraldehyde 3-phosphate dehydrogenase (phosphorylating): KATP_18140, KATP_20390, gapA (KATP_26850).
(4) D-Glyceraldehyde 3-phosphate <=> Glycerone phosphate (R01015, EC 5.3.1.1). Catalysed by triosephosphate isomerase (TIM): tpiA (KATP_01070).
(5) D-Glyceraldehyde 3-phosphate + Glycerone phosphate <=> D-Fructose 1,6-bisphosphate. D-Fructose 1,6-bisphosphate <=> Glycerone phosphate + D-Glyceraldehyde 3-phosphate (R01068, EC 4.1.2.13). Catalysed by fructose-bisphosphate aldolase, class II: KATP_07750; fructose-bisphosphate aldolase, class I: fbaB (KATP_15520).
(6) D-Fructose 1,6-bisphosphate <=> D-Fructose 6-phosphate. D-Fructose 1,6-bisphosphate + H2O <=> D-Fructose 6-phosphate + Orthophosphate (R00762, EC 3.1.3.11). Catalysed by fructose-1,6-bisphosphatase II: glpX (KATP_01110); fructose-1,6-bisphosphatase I: fbp (KATP_40460).
(7) D-Fructose 6-phosphate + D-Glyceraldehyde 3-phosphate <=> D-Erythrose 4-phosphate + D-Xylulose 5-phosphate. Reaction R01067 (KATP_07720, KATP_24670), as in step 8 of reaction sequence 1.
(8) D-Erythrose 4-phosphate + Glycerone phosphate <=> Sedoheptulose 1,7-bisphosphate. Sedoheptulose 1,7-bisphosphate <=> Glycerone phosphate + D-Erythrose 4-phosphate (R01829, EC 4.1.2.13). Catalysed by fructose-bisphosphate aldolase, class II: KATP_07750; fructose-bisphosphate aldolase, class I: fbaB.
(9) From the product of step 7: D-Erythrose 4-phosphate + D-Fructose 6-phosphate <=> Sedoheptulose 7-phosphate + D-Glyceraldehyde 3-phosphate. Reaction R08575 (talB), as in step 7 of reaction sequence 1.
(10) From the product of step 8: Sedoheptulose 1,7-bisphosphate <=> Sedoheptulose 7-phosphate. Reaction R01845. No gene is listed for this step.
(11) Sedoheptulose 7-phosphate + D-Glyceraldehyde 3-phosphate <=> D-Ribose 5-phosphate + D-Xylulose 5-phosphate. Reaction R01641 (KATP_07720, KATP_24670), as in step 6 of reaction sequence 1.
(12) D-Ribose 5-phosphate <=> D-Ribulose 5-phosphate. Reaction R01056 (rpiA), as in step 5 of reaction sequence 1.
(13) From the product of step 11: D-Xylulose 5-phosphate <=> D-Ribulose 5-phosphate. Reaction R01529 (KATP_03500), as in step 4 of reaction sequence 1.
(14) D-Ribulose 5-phosphate <=> D-Ribulose 1,5-bisphosphate. ATP + D-Ribulose 5-phosphate <=> ADP + D-Ribulose 1,5-bisphosphate (R01523, EC 2.7.1.19). Catalysed by phosphoribulokinase: KATP_03640.

## Reaction sequence 14 (genes listed for only part of it)
(1) Phenylacetic acid <=> Phenylacetyl-CoA. Reaction R02539. No gene is listed for this step.
(2) Phenylacetyl-CoA <=> 2-(1,2-Epoxy-1,2-dihydrophenyl)acetyl-CoA. Phenylacetyl-CoA + Oxygen + NADPH + H+ <=> 2-(1,2-Epoxy-1,2-dihydrophenyl)acetyl-CoA + H2O + NADP+ (R09838, EC 1.14.13.149). Catalysed by ring-1,2-phenylacetyl-CoA epoxidase subunit PaaA: paaA (KATP_22090); ring-1,2-phenylacetyl-CoA epoxidase subunit PaaB: paaB (KATP_22100); ring-1,2-phenylacetyl-CoA epoxidase subunit PaaC: KATP_22110; ring-1,2-phenylacetyl-CoA epoxidase subunit PaaD: KATP_22120; ring-1,2-phenylacetyl-CoA epoxidase subunit PaaE: KATP_22130.
(3) 2-(1,2-Epoxy-1,2-dihydrophenyl)acetyl-CoA <=> 2-Oxepin-2(3H)-ylideneacetyl-CoA (R09837, EC 5.3.3.18). Catalysed by 2-(1,2-epoxy-1,2-dihydrophenyl)acetyl-CoA isomerase: KATP_22150.
(4) 2-Oxepin-2(3H)-ylideneacetyl-CoA <=> 3-Oxo-5,6-dehydrosuberyl-CoA semialdehyde. 2-Oxepin-2(3H)-ylideneacetyl-CoA + H2O <=> 3-Oxo-5,6-dehydrosuberyl-CoA semialdehyde (R09836, EC 3.3.2.12). Catalysed by oxepin-CoA hydrolase / 3-oxo-5,6-dehydrosuberyl-CoA semialdehyde dehydrogenase: KATP_22080.
(5) 3-Oxo-5,6-dehydrosuberyl-CoA semialdehyde <=> 3-Oxo-5,6-dehydrosuberyl-CoA. 3-Oxo-5,6-dehydrosuberyl-CoA semialdehyde + NADP+ + H2O <=> 3-Oxo-5,6-dehydrosuberyl-CoA + NADPH + H+ (R09820, EC 1.2.1.91). Catalysed by oxepin-CoA hydrolase / 3-oxo-5,6-dehydrosuberyl-CoA semialdehyde dehydrogenase: KATP_22080.
(6) 3-Oxo-5,6-dehydrosuberyl-CoA <=> 5-Carboxy-2-pentenoyl-CoA. 3-Oxo-5,6-dehydrosuberyl-CoA + CoA <=> 5-Carboxy-2-pentenoyl-CoA + Acetyl-CoA (R09839, EC 2.3.1.223). Catalysed by 3-oxo-5,6-didehydrosuberyl-CoA/3-oxoadipyl-CoA thiolase: KATP_22180; 2-(1,2-epoxy-1,2-dihydrophenyl)acetyl-CoA isomerase: KATP_22150.
(7) 5-Carboxy-2-pentenoyl-CoA <=> (3S)-3-Hydroxyadipyl-CoA. 5-Carboxy-2-pentenoyl-CoA + H2O <=> (3S)-3-Hydroxyadipyl-CoA (R06942, EC 4.2.1.17). Catalysed by enoyl-CoA hydratase: KATP_22140; 3-hydroxyacyl-CoA dehydrogenase / enoyl-CoA hydratase / 3-hydroxybutyryl-CoA epimerase: fadJ (KATP_13350); 3-hydroxyacyl-CoA dehydrogenase / enoyl-CoA hydratase / 3-hydroxybutyryl-CoA epimerase / enoyl-CoA isomerase: fadB (KATP_43040).
(8) (3S)-3-Hydroxyadipyl-CoA <=> 3-Oxoadipyl-CoA. (3S)-3-Hydroxyadipyl-CoA + NAD+ <=> 3-Oxoadipyl-CoA + NADH + H+ (R06941, EC 1.1.1.157, 1.1.1.35). Catalysed by 3-hydroxybutyryl-CoA dehydrogenase: KATP_22160; 3-hydroxyacyl-CoA dehydrogenase / enoyl-CoA hydratase / 3-hydroxybutyryl-CoA epimerase: fadJ; 3-hydroxyacyl-CoA dehydrogenase / enoyl-CoA hydratase / 3-hydroxybutyryl-CoA epimerase / enoyl-CoA isomerase: fadB.
(9) 3-Oxoadipyl-CoA <=> Succinyl-CoA. Succinyl-CoA + Acetyl-CoA <=> CoA + 3-Oxoadipyl-CoA (R00829, EC 2.3.1.16, 2.3.1.174). Catalysed by acetyl-CoA acyltransferase: fadI (KATP_13340), fadA (KATP_43050); 3-oxo-5,6-didehydrosuberyl-CoA/3-oxoadipyl-CoA thiolase: KATP_22180; 3-oxoadipyl-CoA thiolase: KATP_23050.

## Reaction sequence 15 (genes listed for only part of it)
(1) L-Lysine <=> Cadaverine. L-Lysine <=> Cadaverine + CO2 (R00462, EC 4.1.1.18). Catalysed by lysine decarboxylase: cadA (KATP_11200), KATP_36880.
(2) Cadaverine <=> 5-Aminopentanal. Cadaverine + 2-Oxoglutarate <=> 5-Aminopentanal + L-Glutamate (R12214, EC 2.6.1.82). Catalysed by putrescine aminotransferase: patA (KATP_05960).
(3) 5-Aminopentanal <=> 5-Aminopentanoate. 5-Aminopentanal + NAD+ + H2O <=> 5-Aminopentanoate + NADH + H+ (R12215, EC 1.2.1.19). Catalysed by aminobutyraldehyde dehydrogenase: prr (KATP_20780).
(4) 5-Aminopentanoate <=> 5-Oxopentanoate. Reaction R02274. No gene is listed for this step.
(5) 5-Oxopentanoate <=> Glutarate. 5-Oxopentanoate + NAD+ + H2O <=> Glutarate + NADH + H+ (R02401, EC 1.2.1.20). Catalysed by succinate-semialdehyde dehydrogenase / glutarate-semialdehyde dehydrogenase: KATP_04700, KATP_39420.
(6) Glutarate + 2-Oxoglutarate <=> (S)-2-Hydroxyglutarate + Succinate. Reaction R12216. No gene is listed for this step.
(7) (S)-2-Hydroxyglutarate <=> 2-Oxoglutarate. Reaction R12217. No gene is listed for this step.

## Reaction sequence 16 (genes listed for only part of it)
(1) L-Aspartate <=> 4-Phospho-L-aspartate. ATP + L-Aspartate <=> ADP + 4-Phospho-L-aspartate (R00480, EC 2.7.2.4). Catalysed by aspartate kinase: KATP_18370, lysC (KATP_42480); bifunctional aspartokinase / homoserine dehydrogenase 1: thrA (KATP_38800); bifunctional aspartokinase / homoserine dehydrogenase 2: metL (KATP_44200).
(2) 4-Phospho-L-aspartate <=> L-Aspartate 4-semialdehyde. L-Aspartate 4-semialdehyde + Orthophosphate + NADP+ <=> 4-Phospho-L-aspartate + NADPH + H+ (R02291, EC 1.2.1.11). Catalysed by aspartate-semialdehyde dehydrogenase: asd (KATP_03040).
(3) L-Aspartate 4-semialdehyde <=> L-2,4-Diaminobutanoate. L-Glutamate + L-Aspartate 4-semialdehyde <=> 2-Oxoglutarate + L-2,4-Diaminobutanoate (R06977, EC 2.6.1.76). Catalysed by diaminobutyrate-2-oxoglutarate transaminase: KATP_18380.
(4) L-2,4-Diaminobutanoate <=> N(gamma)-Acetyldiaminobutyrate. Reaction R06978. No gene is listed for this step.
(5) N(gamma)-Acetyldiaminobutyrate <=> Ectoine. Reaction R06979. No gene is listed for this step.

This pathway is Microbial metabolism in diverse environments - Kluyvera ascorbata.
KEGG pathway kas01120
Class: Pathway map
